Organism: Saccharomyces cerevisiae
Category: Metabolite Pathway / Metabolic

## Reactions and transport
1. Hydrogen Ion + Glycerone phosphate + NADPH => NADP + Glycerol 3-phosphate
2. (2E)-Hexadecenoyl-CoA + Glycerol 3-phosphate => Coenzyme A + 1-palmitoylglycerol 3-phosphate; catalysed by Glycerol-3-phosphate O-acyltransferase (GPT2, SCT1)
3. Palmityl-CoA + 1-palmitoylglycerol 3-phosphate => Coenzyme A + PA(12:0/15:0); catalysed by oleoyl-CoA: lysophosphatidate acyltransferase (LOA1, ALE1, TGL4, SLC1, TGL5)
4. Transport: PA(12:0/15:0) [Mitochondrial Outer Membrane] => PA(12:0/15:0) [Inner Membrane]; transporter: Ups1/Mdm35p heterodimer (UPS1, MDM35)
5. Transport: PA(12:0/15:0) [Endoplasmic Reticulum] => PA(12:0/15:0) [Mitochondrial Outer Membrane]; transporter: ERMES COMPLEX (MMM1, MDM12, MDM10, MDM34)
6. Cytidine triphosphate + Hydrogen Ion + PA(12:0/15:0) => CDP-DG(12:0/15:0) + Pyrophosphate; catalysed by Phosphatidate cytidylyltransferase (CDS1, TAM41); EC 2.7.7.41
7. CDP-DG(12:0/15:0) + Glycerol 3-phosphate => Cytidine monophosphate + PGP(16:0/16:0) + Hydrogen Ion; catalysed by CDP-diacylglycerol--glycerol-3-phosphate 3-phosphatidyltransferase (PGS1); EC 2.7.8.5
8. Water + PGP(16:0/16:0) => PG(16:0/16:0) + Phosphate; catalysed by Phosphatidylglycerophosphatase GEP4, mitochondrial (GEP4); EC 3.1.3.27
9. PG(16:0/16:0) + CDP-DG(18:1(9Z)/27:1(11Z)) => Cytidine monophosphate + CL(12:0/15:0/18:1(9Z)/27:1(11Z)) + Hydrogen Ion; catalysed by Cardiolipin synthase (CMP-forming) (CRD1); EC 2.7.8.41
10. CL(12:0/15:0/18:1(9Z)/27:1(11Z)) => CL(12:0/15:0/18:1(9Z)/27:1(11Z)) (the change is not specified)
11. CL(12:0/15:0/18:1(9Z)/27:1(11Z)) => 1-MLCL(0:0/12:0/15:0/18:1(9Z)); catalysed by lipase Cldp1 (CENPK1137D_3078)
12. 1-MLCL(0:0/12:0/15:0/18:1(9Z)) => 2-MLCL(12:0/15:0/18:1(9Z)/0:0)
13. 2-MLCL(12:0/15:0/18:1(9Z)/0:0) => 2-MLCL(12:0/15:0/18:1(9Z)/0:0) (the change is not specified)
14. 2-MLCL(12:0/15:0/18:1(9Z)/0:0) => CL(12:0/15:0/18:1(9Z)/27:1(11Z)); catalysed by transacylase Taz1p (CENPK1137D_1833)

## Proteins
Glycerol-3-phosphate O-acyltransferase 2 (GPT2, P36148); Glycerol-3-phosphate O-acyltransferase 1 (SCT1, P32784); acyl-CoA:lyso-phospholipid acyltransferase (ALE1, Q08548); Probable 1-acyl-sn-glycerol-3-phosphate acyltransferase (SLC1, P33333); Lipase 4 (TGL4, P36165); Lysophosphatidic acid:oleoyl-CoA acyltransferase 1 (LOA1, Q06508); Lipase 5 (TGL5, Q12043); CDP-diacylglycerol--glycerol-3-phosphate 3-phosphatidyltransferase (PGS1, P25578); Phosphatidate cytidylyltransferase, mitochondrial (TAM41, P53230); Phosphatidylglycerophosphatase GEP4, mitochondrial (GEP4, P38812); Protein UPS1, mitochondrial (UPS1, Q05776); Mitochondrial distribution and morphology protein 34 (MDM34, P53083); Phosphatidate cytidylyltransferase (CDS1, P38221); Mitochondrial distribution and morphology protein 35 (MDM35, O60200); Maintenance of mitochondrial morphology protein 1 (MMM1, P41800); Mitochondrial distribution and morphology protein 10 (MDM10, P18409); Mitochondrial distribution and morphology protein 12 (MDM12, Q92328); Cardiolipin synthase (CMP-forming) (CRD1, Q07560); lipase Cldp1 (CENPK1137D_3078, N1P9W4); transacylase Taz1p (CENPK1137D_1833, N1NWI7)

## Metabolites
(2E)-Hexadecenoyl-CoA; 1-MLCL(0:0/12:0/15:0/18:1(9Z)); 1-palmitoylglycerol 3-phosphate; 2-MLCL(12:0/15:0/18:1(9Z)/0:0); CDP-DG(12:0/15:0); CDP-DG(18:1(9Z)/27:1(11Z)); CL(12:0/15:0/18:1(9Z)/27:1(11Z)); Coenzyme A; Cytidine monophosphate; Cytidine triphosphate; Glycerol 3-phosphate; Glycerone phosphate; Hydrogen Ion; NADP; NADPH; PA(12:0/15:0); PG(16:0/16:0); PGP(16:0/16:0); Palmityl-CoA; Phosphate; Pyrophosphate; Water

## Summary
The biosynthesis of cardiolipin (CL) begins in the endoplasmic reticulum. Glycerone phosphate interacts with an NADPH resulting in the release of NADP and glycerol 3-phosphate. Glycerol 3-phosphate reacts with glycerol-3-phosphate O-acyltransferase resulting in the release of 1-acyl-sn-glycerol 3-phosphate (lysophosphatidic acid or LysoPA). The resulting compound reacts with an acyl-CoA via lysophosphatidate acyltransferase, resulting in the release of a phosphatidic acid (PA or 1,2-diacyl-sn-glycerol 3-phosphate). Phosphatidic acid is transported to the mitochondrial outer membrane. Once in, it gets transported into the mitochondrial inner membrane. The phosphatidic acid reacts with cytidine triphosphate through a phosphatidate cytidyltransferase resulting in the release of a CDP-diacylglycerol (CDP-DG). The resulting compound reacts with a glycerol 3-phosphate through a CDP-diacylglycerol-glycerol-3-phosphate 3-phosphatidyltransferase resulting in the release of cytidine monophosphate and phosphatidylglycerophosphate (PGP). PGP reacts with phosphatidylglycerophosphatase GEP4 resulting in the release of phosphatidylglycerol (PG). PG reacts with a CDP-DG through a cardiolipin synthase resulting in the release of CL and cytidine monophosphate. Cardiolipin remodelling begins with the removal of an acyl chain to form 1-monolysocardiolipin (1-MLCL) via the lipase Cld1p. This is followed by the enzyme Taz1p transferring an acyl chain from a phospholipid (e.g. phosphatidylcholine) to reform cardiolipin.

## References
PMID 8196651, PMID 7961476, PMID 15210723, PMID 7476212, PMID 8789261, PMID 9169874, PMID 11544256, PMID 8196765, PMID 24374639, PMID 7608137, PMID 1332308, PMID 8972579, PMID 8203164

Pathway: Cardiolipin Biosynthesis CL(12:0/15:0/18:1(9Z)/27:1(11Z)) (SMP0006111, PW006909)